EMBL GEMs Butyrivibrio proteoclasticus B316: Alanine and Aspartate Metabolism
Organism: Butyrivibrio proteoclasticus B316
7 reactions and 11 genes.
The model file names no subsystems; reactions are grouped by the subsystem or pathway that their identifiers have in BiGG, VMH, KEGG or MetaCyc, so a group may be only a fragment of its pathway.

- L-Alanine <-> D-Alanine in the cytosol. Alanine racemase (EC 5.1.1.1), encoded by WP_013280602.1.
- 2-Oxoglutarate + L-Alanine <-> L-Glutamate + Pyruvate in the cytosol. L-alanine transaminase (EC 2.6.1.2), encoded by WP_013282220.1.
- 2-Oxoglutarate + L-Aspartate <-> L-Glutamate + Oxaloacetate in the cytosol. Aspartate transaminase (EC 2.6.1.1), encoded by WP_013282563.1.
- 4-Phospho-L-aspartate + H+ + Nicotinamide adenine dinucleotide phosphate - reduced -> L-Aspartate 4-semialdehyde + Nicotinamide adenine dinucleotide phosphate + Phosphate in the cytosol. Aspartate semialdehyde dehydrogenase  irreversible (EC 1.2.1.11), encoded by WP_013281055.1.
- L-Asparagine + H2O -> L-Aspartate + Ammonium in the cytosol. L-asparaginase (EC 3.5.1.38), encoded by WP_013282525.1.
- L-Aspartate + ATP + L-Glutamine + H2O -> AMP + L-Asparagine + L-Glutamate + H+ + Diphosphate in the cytosol. Asparagine synthase (glutamine-hydrolysing) (EC 6.3.5.4), encoded by WP_013279531.1 or WP_013279812.1 or WP_013280111.1 or WP_013281766.1 or WP_013281914.1.
- L-Aspartate + ATP + Ammonium -> AMP + L-Asparagine + H+ + Diphosphate in the cytosol. Asparagine synthetase (EC 6.3.1.1), encoded by WP_013281547.1.